Path2Models BMID000000141671: Reactions with no subsystem
Organism: Streptococcus dysgalactiae subsp. equisimilis (strain GGS_124)
8 reactions and 14 genes.

1. citrate oxaloacetate-lyase (forming acetate from the pro-S carboxymethyl group of citrate) (MNXR1171_i), EC 4.1.3.6
   citrate <=> acetate + oxaloacetate  (intracellular)
   Genes: SDEG_0985 or SDEG_0986 or SDEG_0987
   KEGG R00362

2. O3-acetyl-L-serine:thiosulfate 2-amino-2-carboxyethyltransferase (reducing, L-cysteine-forming) (MNXR15807_i), EC 2.5.1.47, 2.5.1.49, 4.2.99.8
   H(+) + thioredoxin + trioxidosulfanidosulfate(1-) + O-acetyl-L-serine zwitterion <=> thioredoxin disulfide + acetate + L-cysteine zwitterion + HSO(3)(-)  (intracellular)
   Genes: SDEG_1685
   KEGG R04859

3. pyruvate:NAD+ 2-oxidoreductase (CoA-acetylating) (MNXR4132_i), EC 1.2.1.-, 1.2.1.51, 1.2.4.1, 1.8.1.4, 2.3.1.12
   CoA + pyruvate + NAD(+) <=> NADH(2-) + CO(2) + acetyl-CoA(4-)  (intracellular)
   Genes: SDEG_0175 or SDEG_1246 or SDEG_1248 or SDEG_1249 or SDEG_1250 or SDEG_1897
   KEGG R00209

4. Acetyl-CoA:carbon-dioxide ligase (ADP-forming) (MNXR48676_i), EC 6.4.1.2
   acetyl-CoA(4-) + Carboxybiotin-carboxyl-carrier protein <=> malonyl-CoA(5-) + Holo-[carboxylase]  (intracellular)
   Genes: SDEG_1812 or SDEG_1813 or SDEG_1814 or SDEG_1816
   KEGG R04386

5. biotin-carboxyl-carrier-protein:carbon-dioxide ligase (ADP-forming) (MNXR48675_i), EC 6.3.4.14
   ATP + bicarbonate + Holo-[carboxylase] <=> Carboxybiotin-carboxyl-carrier protein + ADP + phosphate  (intracellular)
   Genes: SDEG_1814 or SDEG_1812 or SDEG_1813 or SDEG_1816
   KEGG R04385

6. 2-Oxoglutarate dehydrogenase complex (MNXR595_i), EC 1.2.1.52, 1.2.4.2, 1.8.1.4, 2.3.1.61
   CoA + 2-oxoglutarate + NAD(+) <=> NADH(2-) + CO(2) + succinyl-CoA(5-)  (intracellular)
   Genes: SDEG_1246
   KEGG R08549

7. 2-oxoglutarate:[dihydrolipoyllysine-residue succinyltransferase]-lipoyllysine 2-oxidoreductase (decarboxylating, acceptor-succinylating) (MNXR48458_i), EC 1.2.4.2
   2 H(+) + 2-oxoglutarate + Enzyme N6-(lipoyl)lysine <=> CO(2) + [Dihydrolipoyllysine-residue succinyltransferase] S-succinyldihydrolipoyllysine  (intracellular)
   Genes: SDEG_1246
   KEGG R01700

8. BIOMASS_REACTION
   glycine + L-tyrosine zwitterion + L-aspartate(1-) + L-lysinium(1+) + L-threonine zwitterion + L-isoleucine zwitterion + L-leucine zwitterion + L-valine zwitterion + L-argininium(1+) + L-asparagine zwitterion + glutamate(1-) + L-glutamine zwitterion + L-proline + L-histidine zwitterion + L-alanine zwitterion + L-serine + L-cysteine zwitterion + L-methionine zwitterion + L-phenylalanine + L-tryptophan zwitterion + AMP + GMP(3-) + CMP + UMP(2-) + dAMP + dGMP(2-) + dCMP(2-) + dTMP + glycogen + ATP => ADP + phosphate + biomass  (biomass)